Purine metabolism in Fusobacterium varium
Subsystem of 856.21 (emmamglass/Bacterial_Pathogens_GENRE_Database), a genome-scale metabolic model of Fusobacterium varium. It holds 72 reactions and 111 genes.
The model file names no subsystems; reactions are grouped by the subsystem or pathway that their identifiers have in BiGG, VMH, KEGG or MetaCyc, so a group may be only a fragment of its pathway.
Identifiers like clb:Clo1100_1836 are KEGG genes, often of other species, which seem to stand in for this genome's matching genes.

1. 3.6.4.9-RXN, EC 3.6.1.15, 3.6.1.3, 3.6.1.5
   H2O + ATP -> Phosphate + ADP + H+  (cytosol)
   Genes: clb:Clo1100_1836 or smn:SMA_1967 or saf:SULAZ_1426 or ccu:Ccur_11220 or cfm:BJL90_02685 or fva:FV113G1_05260 or mana:MAMMFC1_02834 or hyt:HXX25_04770

2. Deoxyadenosine 5'-Triphosphate:Dna Deoxynucleotidyltransferase (Dna-Directed), EC 2.7.7.7
   PPi -> dATP  (cytosol)
   Genes: rrs:RoseRS_1899 or ful:C4N20_04165 or gen:GM3709_1375 or pser:ABRG53_1860 or fva:FV113G1_12570 or fva:FV113G1_14410 or ful:C4N20_10140 or fva:FV113G1_34780 or camr:CAQ16704_0002 or pef:A7E78_08710 or ment:CS528_03745 or mich:FJK98_25105 or afs:AFR_38565 or fva:FV113G1_27100 or fva:FV113G1_29200 or fva:FV113G1_18160 or aaxa:NCTC10138_00417 or fva:FV113G1_27180 or cau:Caur_1621 or cts:Ctha_0031 or fva:FV113G1_19490

3. dATP:pyruvate 2-O-phosphotransferase, EC 2.7.1.40
   dADP + Phosphoenolpyruvate + H+ <-> Pyruvate + dATP  (cytosol)
   Genes: fva:FV113G1_15240 or fva:FV113G1_02380

4. GTP:pyruvate 2-O-phosphotransferase, EC 2.7.1.40
   GDP + Phosphoenolpyruvate + H+ <-> Pyruvate + GTP  (cytosol)
   Genes: fva:FV113G1_15240 or fva:FV113G1_02380

5. dATP:pyruvate O2-phosphotransferase, EC 2.7.1.40
   dGDP + Phosphoenolpyruvate + H+ <-> Pyruvate + dGTP  (cytosol)
   Genes: fva:FV113G1_15240 or fva:FV113G1_02380

6. 2'-Deoxyguanosine 5'-triphosphate diphosphohydrolase, EC 3.6.1.-, 3.6.1.19
   H2O + dGTP -> dGMP + PPi + 2 H+  (cytosol)
   Genes: ntr:B0W44_04475 or ful:C4N20_02265 or pbq:C3V37_07720 or cst:CLOST_0588

7. Dgmp Phosphotransferase, EC 2.7.4.12, 2.7.4.8
   ATP + H+ + dGMP <-> ADP + dGDP  (cytosol)
   Genes: ful:C4N20_05285

8. 2'-Deoxyguanosine 5'-diphosphate:oxidized-thioredoxin, EC 1.17.4.1
   GDP + trdrd <-> H2O + dGDP + trdox  (cytosol)
   Genes: pro:HMPREF0669_00685 or ful:C4N20_07850 or fva:FV113G1_32480 or fva:FV113G1_09430

9. 2'-Deoxyadenosine 5'-diphosphate:oxidized-thioredoxin, EC 1.17.4.1
   ADP + trdrd <-> H2O + dADP + trdox  (cytosol)
   Genes: pro:HMPREF0669_00685 or ful:C4N20_07850 or fva:FV113G1_32480 or fva:FV113G1_09430

10. Atp:Damp Phosphotransferase, EC 2.7.4.11, 2.7.4.3
   dAMP + ATP + H+ <-> ADP + dADP  (cytosol)
   Genes: fva:FV113G1_34410

11. 2'-Deoxyguanosine 5'-monophosphate phosphohydrolase, EC 3.1.3.5
   H2O + dGMP -> Phosphate + Deoxyguanosine  (cytosol)
   Genes: fva:FV113G1_04440

12. dGTP triphosphohydrolase, EC 3.1.5.1
   H2O + dGTP <-> Deoxyguanosine + H+ + Triphosphate  (cytosol)
   Genes: bcep:APZ15_00265

13. Deoxyguanosine 5'-Triphosphate:Dna Deoxynucleotidyltransferase (Dna-Directed), EC 2.7.7.7
   PPi -> dGTP  (cytosol)
   Genes: rrs:RoseRS_1899 or ful:C4N20_04165 or gen:GM3709_1375 or pser:ABRG53_1860 or fva:FV113G1_12570 or fva:FV113G1_14410 or ful:C4N20_10140 or fva:FV113G1_34780 or camr:CAQ16704_0002 or pef:A7E78_08710 or ment:CS528_03745 or mich:FJK98_25105 or afs:AFR_38565 or fva:FV113G1_27100 or fva:FV113G1_29200 or fva:FV113G1_18160 or aaxa:NCTC10138_00417 or fva:FV113G1_27180 or cau:Caur_1621 or cts:Ctha_0031 or fva:FV113G1_19490

14. Adenylate Cyclase, Nucleus, EC 4.6.1.1
   ATP -> cAMP + PPi + H+  (cytosol)
   Genes: mic:Mic7113_4163 or bof:FQV39_14950 or arp:NIES39_E02730 or lfs:HFV01_24045 or sok:D0B54_20820 or ter:Tery_3412 or lep:Lepto7376_4199 or mtun:MTUNDRAET4_3141 or lep:Lepto7376_2715 or emx:FKV68_21460 or dwd:DSCW_13720

15. Adenosine 3',5'-Phosphate 5'-Nucleotidohydrolase, Nucleus, EC 3.1.4.17, 3.1.4.53
   H2O + cAMP -> AMP + H+  (cytosol)
   Genes: niw:Nisw_07075

16. Guanylate Cyclase, Nucleus, EC 4.6.1.1, 4.6.1.2
   GTP -> cGMP + PPi + H+  (cytosol)
   Genes: mic:Mic7113_4163 or bof:FQV39_14950 or arp:NIES39_E02730 or lfs:HFV01_24045 or sok:D0B54_20820 or ter:Tery_3412 or lep:Lepto7376_4199 or mtun:MTUNDRAET4_3141 or lep:Lepto7376_2715 or emx:FKV68_21460 or dwd:DSCW_13720

17. Polyribonucleotide:Phosphate Guanylyltransferase, EC 2.7.7.8
   Phosphate -> GDP  (cytosol)
   Genes: ful:C4N20_01705

18. Polyribonucleotide:Phosphate Adenylyltransferase, EC 2.7.7.8
   Phosphate -> ADP  (cytosol)
   Genes: ful:C4N20_01705

19. Adp-Ribose Pyrophosphatase, EC 3.6.1.-, 3.6.1.13, 3.6.1.21
   ADPribose + H2O -> AMP + 2 H+ + ribose-5-phosphate  (cytosol)
   Genes: fva:FV113G1_02620 or fva:FV113G1_19450

20. AMP polynucleotidylexotransferase, EC 2.7.7.19, 2.7.7.48, 2.7.7.6
   PPi -> ATP  (cytosol)
   Genes: fva:FV113G1_02010 or fmo:C4N19_12180 or coo:CCU_27490 or fva:FV113G1_02050 or fva:FV113G1_34350 or fva:FV113G1_02000

21. Gtp:Rna Guanylyltransferase (Dna-Directed), EC 2.7.7.48, 2.7.7.6
   PPi -> GTP  (cytosol)
   Genes: fva:FV113G1_02010 or fmo:C4N19_12180 or coo:CCU_27490 or fva:FV113G1_02050 or fva:FV113G1_34350 or fva:FV113G1_02000

22. Diphosphate 5-Phospho-Alpha-D-Ribosyltransferase, EC 2.4.2.22, 2.4.2.7, 2.4.2.8
   Guanine + PRPP -> GMP + PPi + H+  (cytosol)
   Genes: fva:FV113G1_12490 or syf:Synpcc7942_2454 or ful:C4N20_16310 or fva:FV113G1_15010

23. Guanylate Kinase, EC 2.7.4.8
   ATP + H+ + GMP <-> ADP + GDP  (cytosol)
   Genes: ful:C4N20_05285

24. 5'-AMP nucleotidase, EC 3.1.3.5
   H2O + GMP <-> Phosphate + Guanosine  (cytosol)
   Genes: fva:FV113G1_04440

25. 1-(5'-Phosphoribosyl)-5-Amino-4-Imidazolecarboxamide:Pyrophosphate Phosphoribosyltransferase, EC 2.4.2.7
   5-Amino-4-imidazolecarboxyamide + PRPP -> AICAR + PPi + H+  (cytosol)
   Genes: syf:Synpcc7942_2454 or ful:C4N20_16310

26. 10-Formyltetrahydrofolate:5'-phosphoribosyl-5-amino-4-, EC 2.1.2.3
   10-Formyltetrahydrofolate + AICAR <-> Tetrahydrofolate + FAICAR  (cytosol)
   Genes: fva:FV113G1_17600

27. Phosphoribosylglycinamide Formyltransferase, EC 2.1.2.2
   10-Formyltetrahydrofolate + GAR <-> H+ + Tetrahydrofolate + N-Formyl-GAR  (cytosol)
   Genes: fva:FV113G1_17610

28. Phosphoribosylformylglycinamidine Synthase, EC 6.3.5.3
   N-Formyl-GAR + H2O + ATP + L-Glutamine -> ADP + Phosphate + L-Glutamate + H+ + 5'-Phosphoribosylformylglycinamidine  (cytosol)
   Genes: ful:C4N20_13405 or hco:LOKO_01542

29. Phosphoribosylformylglycinamidine Cyclo-Ligase, EC 6.3.3.1
   5'-Phosphoribosylformylglycinamidine + ATP <-> AIR + ADP + Phosphate + H+  (cytosol)
   Genes: bpro:PMF13cell1_05378 or ful:C4N20_13425

30. IMP 1,2-hydrolase (decyclizing), EC 2.1.2.3, 3.5.4.10
   FAICAR -> IMP + H2O  (cytosol)
   Genes: fva:FV113G1_17600

31. ADENYLOSUCCINATE-SYNTHASE-RXN, EC 6.3.4.4
   GTP + L-Aspartate + IMP -> Adenylosuccinate + Phosphate + GDP + 2 H+  (cytosol)
   Genes: ful:C4N20_09445 or fva:FV113G1_28720

32. 6-N-(1,2-dicarboxyethyl)AMP AMP-lyase, EC 4.3.2.2
   Adenylosuccinate <-> AMP + Fumarate  (cytosol)
   Genes: vig:BKP57_08660 or fva:FV113G1_34050

33. 6-N-(1,2-Dicarboxyethyl)Amp Amp-Lyase, EC 4.3.2.2
   SAICAR <-> Fumarate + AICAR  (cytosol)
   Genes: vig:BKP57_08660 or fva:FV113G1_34050

34. IMP dehydrogenase, EC 1.1.1.205
   H2O + NAD + IMP <-> NADH + H+ + XMP  (cytosol)
   Genes: pyn:PNA2_0926 or fva:FV113G1_32610 or aae:aq_2023

35. Gmp Synthetase, EC 6.3.4.1, 6.3.5.2
   ATP + NH3 + XMP -> PPi + AMP + 3 H+ + GMP  (cytosol)
   Genes: chv:CHELV3228_0390 or ful:C4N20_15565

36. GMP synthase, EC 6.3.5.2
   H2O + ATP + L-Glutamine + XMP -> PPi + AMP + L-Glutamate + 3 H+ + GMP  (cytosol)
   Genes: chv:CHELV3228_0390 or ful:C4N20_15565

37. Xanthosine 5'-Phosphate Phosphohydrolase, EC 3.1.3.5
   H2O + XMP -> Phosphate + Xanthosine  (cytosol)
   Genes: fva:FV113G1_04440

38. 5'-AMP nucleotidase, EC 3.1.3.5, 3.1.3.99
   H2O + IMP <-> Phosphate + Inosine  (cytosol)
   Genes: fva:FV113G1_04440

39. APS:ATP adenylyltransferase, EC 2.7.7.53
   APS + ATP -> Sulfate + AppppA + H+  (cytosol)
   Genes: pyn:PNA2_1521

40. ADP:ATP adenylyltransferase, EC 2.7.7.53
   ATP + ADP -> Phosphate + H+ + AppppA  (cytosol)
   Genes: pyn:PNA2_1521

41. 2'-Deoxyinosine-5'-triphosphate pyrophosphohydrolase, EC 3.6.1.-, 3.6.1.19
   dITP + H2O -> dIMP + PPi + 2 H+  (cytosol)
   Genes: ntr:B0W44_04475 or ful:C4N20_02265 or pbq:C3V37_07720 or cst:CLOST_0588

42. XTP pyrophosphohydrolase, EC 3.6.1.-, 3.6.1.19, 3.6.1.66
   XTP + H2O -> PPi + 2 H+ + XMP  (cytosol)
   Genes: ntr:B0W44_04475 or ful:C4N20_02265 or pbq:C3V37_07720 or cst:CLOST_0588

43. GTP diphosphohydrolase (diphosphate-forming), EC 3.6.1.19, 3.6.1.8
   H2O + GTP -> PPi + 2 H+ + GMP  (cytosol)
   Genes: ntr:B0W44_04475 or ful:C4N20_02265 or hyt:HXX25_04770 or pbq:C3V37_07720 or cst:CLOST_0588

44. Inosine 5'-triphosphate pyrophosphohydrolase, EC 3.6.1.-, 3.6.1.19, 3.6.1.8
   ITP + H2O -> PPi + 2 H+ + IMP  (cytosol)
   Genes: ntr:B0W44_04475 or ful:C4N20_02265 or hyt:HXX25_04770 or pbq:C3V37_07720 or cst:CLOST_0588

45. 5-carboxyamino-1-(5-phospho-D-ribosyl)imidazole carboxymutase, EC 5.4.99.18
   5'-Phosphoribosyl-4-carboxy-5-aminoimidazole -> 5-phosphoribosyl-5-carboxyaminoimidazole + H+  (cytosol)
   Genes: fva:FV113G1_17650 or thy:A3L12_03135

46. Sulfate Adenylyltransferase, EC 2.7.7.4
   PPi + APS -> ATP + Sulfate  (cytosol)
   Genes: min:Minf_1880 or chel:AL346_24295 or cck:Ccar_10415 or rpe:RPE_1761 or aoz:HUE56_19560 or pmob:HG718_01310

47. Adenylylsulfate Kinase, EC 2.7.1.25
   ATP + APS <-> ADP + 3-phosphoadenylylsulfate + H+  (cytosol)
   Genes: min:Minf_1880 or chel:AL346_24295 or cck:Ccar_10415 or rpe:RPE_1761 or aoz:HUE56_19560 or pmob:HG718_01310

48. Glutamine Ribosylpyrophosphate 5-Phosphate Amidotransferase, EC 2.4.2.14
   H2O + L-Glutamine + PRPP -> PPi + L-Glutamate + H+ + 5-Phosphoribosylamine  (cytosol)
   Genes: fva:FV113G1_17630

49. Phosphoribosylglycinamide Synthetase, EC 6.3.4.13
   5-Phosphoribosylamine + ATP + Glycine -> GAR + ADP + Phosphate + H+  (cytosol)
   Genes: aae:aq_742 or ful:C4N20_13440

50. Gtp Diphosphokinase, EC 2.7.6.5
   ATP + GTP <-> AMP + 2 H+ + Guanosine 5'-triphosphate,3'-diphosphate  (cytosol)
   Genes: fva:FV113G1_22770 or fva:FV113G1_17550

51. Guanosine-5'-Triphosphate,3'-Diphosphate Pyrophosphatase, EC 3.6.1.11, 3.6.1.40
   Guanosine 5'-triphosphate,3'-diphosphate + H2O -> Guanosine 3',5'-bis(diphosphate) + Phosphate + H+  (cytosol)
   Genes: ful:C4N20_10850 or tcm:HL41_06670 or tid:Thein_0147 or tav:G4V39_10830

52. Guanosine-3',5'-bis(diphosphate) 3'-pyrophosphohydrolase, EC 3.1.7.2
   H2O + Guanosine 3',5'-bis(diphosphate) -> PPi + GDP  (cytosol)
   Genes: fva:FV113G1_22770

53. Adenylokinase, EC 2.7.4.3
   ATP + AMP + H+ <-> 2 ADP  (cytosol)
   Genes: fva:FV113G1_34410

54. Deoxyguanosine:orthophosphate ribosyltransferase, EC 2.4.2.1, 2.4.2.4
   Guanine + deoxyribose-1-phosphate -> Deoxyguanosine + Phosphate  (cytosol)
   Genes: fva:FV113G1_32880

55. Phosphoribosylaminoimidazole-Succinocarboxamide Synthetase, EC 6.3.2.6
   ATP + L-Aspartate + 5'-Phosphoribosyl-4-carboxy-5-aminoimidazole -> ADP + Phosphate + 2 H+ + SAICAR  (cytosol)
   Genes: fva:FV113G1_17640 or fva:FV113G1_11900

56. ATP Pyrophosphatase, EC 3.6.1.8
   H2O + ATP -> PPi + AMP + 2 H+  (cytosol)
   Genes: hyt:HXX25_04770

57. Allantoate deiminase, EC 3.5.3.9
   Allantoate + H2O + 2 H+ <-> Ureidoglycine + CO2 + NH3  (cytosol)
   Genes: ful:C4N20_15285

58. 5'-Nucleotidase, EC 3.1.3.5
   H2O + AMP -> Phosphate + Adenosine  (cytosol)
   Genes: fva:FV113G1_04440

59. Purine Nucleoside Phosphorylase, EC 2.4.2.1
   Adenosine + Phosphate <-> Adenine + Ribose 1-phosphate  (cytosol)
   Genes: fva:FV113G1_32880

60. ADENPRIBOSYLTRAN-RXN, EC 2.4.2.7, 2.4.2.8
   Adenine + PRPP -> PPi + AMP + H+  (cytosol)
   Genes: fva:FV113G1_12490 or syf:Synpcc7942_2454 or ful:C4N20_16310

61. Adenine aminohydrolase, EC 3.5.4.2
   H2O + H+ + Adenine <-> NH3 + HYXN  (cytosol)
   Genes: rxy:Rxyl_1744 or fva:FV113G1_04910 or fva:FV113G1_09830

62. Hypoxanthine Phosphoribosyltransferase, EC 2.4.2.8
   HYXN + PRPP -> PPi + H+ + IMP  (cytosol)
   Genes: fva:FV113G1_12490

63. Hypoxanthine:Nad+ Oxidoreductase, EC 1.17.1.4
   H2O + NAD + HYXN <-> NADH + H+ + XAN  (cytosol)
   Genes: mta:Moth_1999 or azl:AZL_c04690

64. Xmp:Pyrophosphate Phosphoribosyltransferase, EC 2.4.2.22, 2.4.2.8
   XAN + PRPP -> XMP + PPi + H+  (cytosol)
   Genes: fva:FV113G1_12490 or fva:FV113G1_15010

65. Xanthine Dehydrogenase, EC 1.1.1.204, 1.17.1.4
   H2O + NAD + XAN <-> Urate + NADH + H+  (cytosol)
   Genes: mta:Moth_1999 or azl:AZL_c04690

66. Urate,Nadh:Oxygen Oxidoreductase (5-Hydroxyisourate Forming), EC 1.14.13.113
   NADH + O2 + H+ + Urate -> 5-Hydroxyisourate + H2O + NAD  (cytosol)
   Genes: kgy:EHF36_08190

67. Xanthosine:Orthophosphate Ribosyltransferase, EC 2.4.2.-, 2.4.2.1
   XAN + Ribose 1-phosphate -> Xanthosine + Phosphate  (cytosol)
   Genes: fva:FV113G1_32880

68. Inosine:Phosphate Alpha-D-Ribosyltransferase, EC 2.4.2.1, 2.4.2.15
   HYXN + Ribose 1-phosphate -> Inosine + Phosphate  (cytosol)
   Genes: fva:FV113G1_32880

69. Deoxyinosine:orthophosphate ribosyltransferase, EC 2.4.2.1, 2.4.2.4
   HYXN + deoxyribose-1-phosphate -> Deoxyinosine + Phosphate  (cytosol)
   Genes: fva:FV113G1_32880

70. Deoxyadenosine:orthophosphate ribosyltransferase, EC 2.4.2.1
   Adenine + deoxyribose-1-phosphate -> Deoxyadenosine + Phosphate  (cytosol)
   Genes: fva:FV113G1_32880

71. Purine Nucleoside Phosphorylase, EC 2.4.2.1, 2.4.2.15
   Guanine + Ribose 1-phosphate -> Guanosine + Phosphate  (cytosol)
   Genes: fva:FV113G1_32880

72. 2'-Deoxyadenosine 5'-monophosphate phosphohydrolase, EC 3.1.3.5
   H2O + dAMP -> Phosphate + Deoxyadenosine  (cytosol)
   Genes: fva:FV113G1_04440

Genes: clb:Clo1100_1836, smn:SMA_1967, saf:SULAZ_1426, ccu:Ccur_11220, cfm:BJL90_02685, fva:FV113G1_05260, mana:MAMMFC1_02834, hyt:HXX25_04770, rrs:RoseRS_1899, ful:C4N20_04165, gen:GM3709_1375, pser:ABRG53_1860, fva:FV113G1_12570, fva:FV113G1_14410, ful:C4N20_10140, fva:FV113G1_34780, camr:CAQ16704_0002, pef:A7E78_08710, ment:CS528_03745, mich:FJK98_25105, afs:AFR_38565, fva:FV113G1_27100, fva:FV113G1_29200, fva:FV113G1_18160, aaxa:NCTC10138_00417, fva:FV113G1_27180, cau:Caur_1621, cts:Ctha_0031, fva:FV113G1_19490, fva:FV113G1_15240, fva:FV113G1_02380, mic:Mic7113_4163, bof:FQV39_14950, arp:NIES39_E02730, lfs:HFV01_24045, sok:D0B54_20820, ter:Tery_3412, lep:Lepto7376_4199, mtun:MTUNDRAET4_3141, lep:Lepto7376_2715, emx:FKV68_21460, dwd:DSCW_13720, niw:Nisw_07075, ful:C4N20_10850, tcm:HL41_06670, tid:Thein_0147, tav:G4V39_10830, fva:FV113G1_17600, ful:C4N20_01705, fva:FV113G1_02620, fva:FV113G1_19450, bpro:PMF13cell1_05378, ful:C4N20_13425, fva:FV113G1_02010, fmo:C4N19_12180, coo:CCU_27490, fva:FV113G1_02050, fva:FV113G1_34350, fva:FV113G1_02000, fva:FV113G1_12490, syf:Synpcc7942_2454, ful:C4N20_16310, fva:FV113G1_15010, pro:HMPREF0669_00685, ful:C4N20_07850, fva:FV113G1_32480, fva:FV113G1_09430, ful:C4N20_09445, fva:FV113G1_28720, pyn:PNA2_0926, fva:FV113G1_32610, aae:aq_2023, pyn:PNA2_1521, mta:Moth_1999, azl:AZL_c04690, ntr:B0W44_04475, ful:C4N20_02265, pbq:C3V37_07720, cst:CLOST_0588, aae:aq_742, ful:C4N20_13440, fva:FV113G1_17650, thy:A3L12_03135, min:Minf_1880, chel:AL346_24295, cck:Ccar_10415, rpe:RPE_1761, aoz:HUE56_19560, pmob:HG718_01310, kgy:EHF36_08190, vig:BKP57_08660, fva:FV113G1_34050, rxy:Rxyl_1744, fva:FV113G1_04910, fva:FV113G1_09830, ful:C4N20_05285, chv:CHELV3228_0390, ful:C4N20_15565, fva:FV113G1_17630, fva:FV113G1_22770, fva:FV113G1_17550, ful:C4N20_13405, hco:LOKO_01542, fva:FV113G1_34410, fva:FV113G1_17610, fva:FV113G1_32880, fva:FV113G1_17640, fva:FV113G1_11900, ful:C4N20_15285, bcep:APZ15_00265, fva:FV113G1_04440